Metabolic pathways - Paenisporosarcina cavernae (part 2 of 3)
KEGG pathway paek01100
Organism: Paenisporosarcina cavernae (Prokaryotes > Bacteria > Bacilli > Paenisporosarcina)
Derived from the reference map by orthology, which does not show that the pathway is active here.
Only part of this genome's gene assignments is listed here.

[Phosphatidylethanolamine (PE) biosynthesis, PA => PS => PE (module M00093, complete in this genome)]
1) Phosphatidate <=> CDP-diacylglycerol. CTP + Phosphatidate <=> Diphosphate + CDP-diacylglycerol (R01799, EC 2.7.7.41). Catalysed by phosphatidate cytidylyltransferase: D3873_05025.
2) CDP-diacylglycerol <=> Phosphatidylserine. CDP-diacylglycerol + L-Serine <=> CMP + Phosphatidylserine (R01800, EC 2.7.8.8). Catalysed by CDP-diacylglycerol---serine O-phosphatidyltransferase: pssA (D3873_07245).
3) Phosphatidylserine <=> Phosphatidylethanolamine. Phosphatidylserine <=> Phosphatidylethanolamine + CO2 (R02055, EC 4.1.1.65). Catalysed by phosphatidylserine decarboxylase: D3873_07240.

[UDP-GlcNAc biosynthesis, prokaryotes, Fru-6P => UDP-GlcNAc (module M00909, complete in this genome)]
1) D-Fructose 6-phosphate <=> D-Glucosamine 6-phosphate. L-Glutamine + D-Fructose 6-phosphate <=> L-Glutamate + D-Glucosamine 6-phosphate (R00768, EC 2.6.1.16). Catalysed by glutamine---fructose-6-phosphate transaminase (isomerizing): glmS (D3873_12235).
2) D-Glucosamine 6-phosphate <=> alpha-D-Glucosamine 1-phosphate. Reaction R02060.
3) alpha-D-Glucosamine 1-phosphate <=> N-Acetyl-alpha-D-glucosamine 1-phosphate. Acetyl-CoA + alpha-D-Glucosamine 1-phosphate <=> CoA + N-Acetyl-alpha-D-glucosamine 1-phosphate (R05332, EC 2.3.1.157). Catalysed by bifunctional UDP-N-acetylglucosamine pyrophosphorylase / glucosamine-1-phosphate N-acetyltransferase: glmU (D3873_13110).
4) N-Acetyl-alpha-D-glucosamine 1-phosphate <=> UDP-N-acetyl-alpha-D-glucosamine. UTP + N-Acetyl-alpha-D-glucosamine 1-phosphate <=> Diphosphate + UDP-N-acetyl-alpha-D-glucosamine (R00416, EC 2.7.7.23). Catalysed by bifunctional UDP-N-acetylglucosamine pyrophosphorylase / glucosamine-1-phosphate N-acetyltransferase: glmU.

[Cysteine biosynthesis, serine => cysteine (module M00021, complete in this genome)]
1) L-Serine <=> O-Acetyl-L-serine. L-Serine + Acetyl-CoA <=> O-Acetyl-L-serine + CoA (R00586, EC 2.3.1.30). Catalysed by serine O-acetyltransferase: cysE (D3873_12675).
2) O-Acetyl-L-serine + Hydrogen sulfide <=> L-Cysteine. O-Acetyl-L-serine + Hydrogen sulfide <=> L-Cysteine + Acetate (R00897, EC 2.5.1.47). Catalysed by cysteine synthase: cysK (D3873_00950), cysK (D3873_12990).

[UDP-Glc biosynthesis, Glc => UDP-Glc (module M00549, complete in this genome)]
1) alpha-D-Glucose <=> alpha-D-Glucose 6-phosphate. Reaction R01786 or R02189.
2) alpha-D-Glucose 6-phosphate <=> D-Glucose 1-phosphate. D-Glucose 1-phosphate <=> alpha-D-Glucose 6-phosphate (R00959, EC 5.4.2.2). Catalysed by phosphoglucomutase: D3873_10090.
3) D-Glucose 1-phosphate <=> UDP-glucose. UTP + D-Glucose 1-phosphate <=> Diphosphate + UDP-glucose (R00289, EC 2.7.7.9). Catalysed by UTP--glucose-1-phosphate uridylyltransferase: galU (D3873_03150).

[Lipoic acid biosynthesis, animals and bacteria, octanoyl-ACP => dihydrolipoyl-H => dihydrolipoyl-E2 (module M00883, complete in this genome)]
1) Octanoyl-[acp] <=> [Glycine cleavage system H]-N6-octanoyl-L-lysine. Reaction R12428.
2) [Glycine cleavage system H]-N6-octanoyl-L-lysine <=> Dihydrolipoylprotein. [Glycine cleavage system H]-N6-octanoyl-L-lysine + [Fe-S] cluster scaffold protein carrying a [4Fe-4S]2+ cluster + 2 S-Adenosyl-L-methionine + 2 Reduced [2Fe-2S] ferredoxin + 8 H+ <=> Dihydrolipoylprotein + [Fe-S] cluster scaffold protein + 2 Hydrogen sulfide + 4 Fe2+ + 2 L-Methionine + 2 5'-Deoxyadenosine + 2 Oxidized [2Fe-2S] ferredoxin (R12424, EC 2.8.1.8). Catalysed by lipoyl synthase: lipA (D3873_08825).
3) Dihydrolipoylprotein <=> Enzyme N6-(dihydrolipoyl)lysine. Dihydrolipoylprotein + Lipoyl-carrier protein E2 <=> Glycine cleavage system H + Enzyme N6-(dihydrolipoyl)lysine (R12432, EC 2.3.1.204). Catalysed by lipoyl-[GcvH]:protein N-lipoyltransferase: D3873_02425.

[Tetrahydrofolate biosynthesis, GTP => THF (module M00126, partly present)]
1) GTP <=> Formamidopyrimidine nucleoside triphosphate. Reaction R00428 (folE), as in step 1 of module M00988.
2) Formamidopyrimidine nucleoside triphosphate <=> 2,5-Diaminopyrimidine nucleoside triphosphate. Reaction R05046 (folE), as in step 2 of module M00988.
3) 2,5-Diaminopyrimidine nucleoside triphosphate <=> 2,5-Diamino-6-(5'-triphosphoryl-3',4'-trihydroxy-2'-oxopentyl)-amino-4-oxopyrimidine. Reaction R05048 (folE), as in step 3 of module M00988.
4) 2,5-Diamino-6-(5'-triphosphoryl-3',4'-trihydroxy-2'-oxopentyl)-amino-4-oxopyrimidine <=> 7,8-Dihydroneopterin 3'-triphosphate. Reaction R04639 (folE), as in step 4 of module M00988.
5) 7,8-Dihydroneopterin 3'-triphosphate <=> Dihydroneopterin phosphate. Reaction R04638.
6) Dihydroneopterin phosphate <=> 7,8-Dihydroneopterin. Reaction R04621.
7) 7,8-Dihydroneopterin <=> 6-(Hydroxymethyl)-7,8-dihydropterin. 7,8-Dihydroneopterin <=> Glycolaldehyde + 6-(Hydroxymethyl)-7,8-dihydropterin (R03504, EC 4.1.2.25). Catalysed by 7,8-dihydroneopterin aldolase/epimerase/oxygenase: folB (D3873_12965).
8) 6-(Hydroxymethyl)-7,8-dihydropterin <=> 6-Hydroxymethyl-7,8-dihydropterin diphosphate. ATP + 6-(Hydroxymethyl)-7,8-dihydropterin <=> AMP + 6-Hydroxymethyl-7,8-dihydropterin diphosphate (R03503, EC 2.7.6.3). Catalysed by 2-amino-4-hydroxy-6-hydroxymethyldihydropteridine diphosphokinase: folK (D3873_12960).
9) From the product of step 7: 6-(Hydroxymethyl)-7,8-dihydropterin <=> Dihydropteroate. 6-(Hydroxymethyl)-7,8-dihydropterin + 4-Aminobenzoate <=> Dihydropteroate + H2O (R03066, EC 2.5.1.15). Catalysed by dihydropteroate synthase: folP (D3873_12970).
10) From the product of step 8: 6-Hydroxymethyl-7,8-dihydropterin diphosphate <=> Dihydropteroate. 6-Hydroxymethyl-7,8-dihydropterin diphosphate + 4-Aminobenzoate <=> Diphosphate + Dihydropteroate (R03067, EC 2.5.1.15). Catalysed by dihydropteroate synthase: folP.
11) Dihydropteroate <=> Dihydrofolate. ATP + Dihydropteroate + L-Glutamate <=> ADP + Orthophosphate + Dihydrofolate (R02237, EC 6.3.2.12, 6.3.2.17). Catalysed by dihydrofolate synthase / folylpolyglutamate synthase: D3873_07600.
12) Dihydrofolate <=> Tetrahydrofolate. Reaction R00936 or R00939.

[Reductive citrate cycle (Arnon-Buchanan cycle) (module M00173, partly present)]
1) Acetyl-CoA <=> Pyruvate. 2 Reduced ferredoxin + Acetyl-CoA + CO2 + 2 H+ <=> 2 Oxidized ferredoxin + Pyruvate + CoA (R01196, EC 1.2.7.11). Catalysed by 2-oxoglutarate/2-oxoacid ferredoxin oxidoreductase subunit alpha: D3873_05220; 2-oxoglutarate/2-oxoacid ferredoxin oxidoreductase subunit beta: D3873_05225.
2) Pyruvate <=> Phosphoenolpyruvate. Reaction R00199 or R00206.
3) Phosphoenolpyruvate <=> Oxaloacetate. Reaction R00345.
Alternative to steps 2-3: Pyruvate <=> Oxaloacetate. ATP + Pyruvate + HCO3- <=> ADP + Orthophosphate + Oxaloacetate (R00344, EC 6.4.1.1). Catalysed by pyruvate carboxylase: pyc (D3873_04225).
4) Oxaloacetate <=> (S)-Malate. Reaction R00342 (mdh), as in step 7 of module M00011.
5) (S)-Malate <=> Fumarate. Reaction R01082 (D3873_10400, fumC), as in step 6 of module M00011.
6) Fumarate <=> Succinate. Reaction R02164 (D3873_07725, D3873_07720, D3873_07730), as in step 5 of module M00011.
7) Succinate <=> Succinyl-CoA. Reaction R00405 (sucD, D3873_04775), as in step 4 of module M00011.
8) Succinyl-CoA <=> 2-Oxoglutarate. Reaction R01197 (D3873_05220, D3873_05225), as in the alternative to steps 1-2 of module M00011.
9) 2-Oxoglutarate <=> Isocitrate. Reaction R00267.
10) Isocitrate <=> cis-Aconitate. Reaction R01900 (acnA), as in step 2 of module M00010.
11) cis-Aconitate <=> Citrate. Reaction R01325 (acnA), as in step 2 of module M00010.
12) Citrate <=> (3S)-Citryl-CoA. Reaction R01322.
13) (3S)-Citryl-CoA <=> Oxaloacetate + Acetyl-CoA. Reaction R00354.

[Pimeloyl-ACP biosynthesis, BioC-BioH pathway, malonyl-ACP => pimeloyl-ACP (module M00572, partly present)]
1) Malonyl-[acyl-carrier protein] <=> Malonyl-[acp] methyl ester. Reaction R09543.
2) Malonyl-[acp] methyl ester <=> 3-Ketoglutaryl-[acp] methyl ester. Malonyl-[acp] methyl ester + Malonyl-[acyl-carrier protein] <=> 3-Ketoglutaryl-[acp] methyl ester + CO2 + Acyl-carrier protein (R10115, EC 2.3.1.179). Catalysed by 3-oxoacyl-[acyl-carrier-protein] synthase II: fabF.
3) 3-Ketoglutaryl-[acp] methyl ester <=> 3-Hydroxyglutaryl-[acp] methyl ester. 3-Ketoglutaryl-[acp] methyl ester + NADPH + H+ <=> 3-Hydroxyglutaryl-[acp] methyl ester + NADP+ (R10116, EC 1.1.1.100). Catalysed by 3-oxoacyl-[acyl-carrier protein] reductase: fabG, D3873_05175, D3873_12100, D3873_12820.
4) 3-Hydroxyglutaryl-[acp] methyl ester <=> Enoylglutaryl-[acp] methyl ester. 3-Hydroxyglutaryl-[acp] methyl ester <=> Enoylglutaryl-[acp] methyl ester + H2O (R10117, EC 4.2.1.59). Catalysed by 3-hydroxyacyl-[acyl-carrier-protein] dehydratase: fabZ.
5) Enoylglutaryl-[acp] methyl ester <=> Glutaryl-[acp] methyl ester. Enoylglutaryl-[acp] methyl ester + NADPH + H+ <=> Glutaryl-[acp] methyl ester + NADP+ (R10118, EC 1.3.1.10). Catalysed by enoyl-[acyl-carrier protein] reductase I: fabI.
6) Glutaryl-[acp] methyl ester <=> 3-Ketopimeloyl-[acp] methyl ester. Glutaryl-[acp] methyl ester + Malonyl-[acyl-carrier protein] <=> 3-Ketopimeloyl-[acp] methyl ester + CO2 + Acyl-carrier protein (R10119, EC 2.3.1.179). Catalysed by 3-oxoacyl-[acyl-carrier-protein] synthase II: fabF.
7) 3-Ketopimeloyl-[acp] methyl ester <=> 3-Hydroxypimeloyl-[acp] methyl ester. 3-Ketopimeloyl-[acp] methyl ester + NADPH + H+ <=> 3-Hydroxypimeloyl-[acp] methyl ester + NADP+ (R10120, EC 1.1.1.100). Catalysed by 3-oxoacyl-[acyl-carrier protein] reductase: fabG, D3873_05175, D3873_12100, D3873_12820.
8) 3-Hydroxypimeloyl-[acp] methyl ester <=> Enoylpimeloyl-[acp] methyl ester. 3-Hydroxypimeloyl-[acp] methyl ester <=> Enoylpimeloyl-[acp] methyl ester + H2O (R10121, EC 4.2.1.59). Catalysed by 3-hydroxyacyl-[acyl-carrier-protein] dehydratase: fabZ.
9) Enoylpimeloyl-[acp] methyl ester <=> Pimeloyl-[acyl-carrier protein] methyl ester. Enoylpimeloyl-[acp] methyl ester + NADPH + H+ <=> Pimeloyl-[acyl-carrier protein] methyl ester + NADP+ (R10122, EC 1.3.1.10). Catalysed by enoyl-[acyl-carrier protein] reductase I: fabI.
10) Pimeloyl-[acyl-carrier protein] methyl ester <=> Pimeloyl-[acyl-carrier protein]. Reaction R09725.

[Menaquinone biosynthesis, chorismate (+ polyprenyl-PP) => menaquinol (module M00116, partly present)]
1) Chorismate <=> Isochorismate. Reaction R01717.
2) Isochorismate <=> 2-Succinyl-5-enolpyruvyl-6-hydroxy-3-cyclohexene-1-carboxylate. Isochorismate + 2-Oxoglutarate <=> 2-Succinyl-5-enolpyruvyl-6-hydroxy-3-cyclohexene-1-carboxylate + CO2 (R08165, EC 2.2.1.9). Catalysed by 2-succinyl-5-enolpyruvyl-6-hydroxy-3-cyclohexene-1-carboxylate synthase: menD (D3873_08455).
3) 2-Succinyl-5-enolpyruvyl-6-hydroxy-3-cyclohexene-1-carboxylate <=> (1R,6R)-6-Hydroxy-2-succinylcyclohexa-2,4-diene-1-carboxylate. 2-Succinyl-5-enolpyruvyl-6-hydroxy-3-cyclohexene-1-carboxylate <=> (1R,6R)-6-Hydroxy-2-succinylcyclohexa-2,4-diene-1-carboxylate + Pyruvate (R08166, EC 4.2.99.20). Catalysed by 2-succinyl-6-hydroxy-2,4-cyclohexadiene-1-carboxylate synthase: menH (D3873_08450).
4) (1R,6R)-6-Hydroxy-2-succinylcyclohexa-2,4-diene-1-carboxylate <=> 2-Succinylbenzoate. 2-Succinylbenzoate + H2O <=> (1R,6R)-6-Hydroxy-2-succinylcyclohexa-2,4-diene-1-carboxylate (R04031, EC 4.2.1.113). Catalysed by o-succinylbenzoate synthase: menC (D3873_08435).
5) 2-Succinylbenzoate <=> 2-Succinylbenzoyl-CoA. ATP + 2-Succinylbenzoate + CoA <=> AMP + Diphosphate + 2-Succinylbenzoyl-CoA (R04030, EC 6.2.1.26). Catalysed by o-succinylbenzoate---CoA ligase: menE (D3873_08440).
6) 2-Succinylbenzoyl-CoA <=> 1,4-Dihydroxy-2-naphthoyl-CoA. 2-Succinylbenzoyl-CoA <=> 1,4-Dihydroxy-2-naphthoyl-CoA + H2O (R07263, EC 4.1.3.36). Catalysed by naphthoate synthase: menB (D3873_08445).
7) 1,4-Dihydroxy-2-naphthoyl-CoA <=> 1,4-Dihydroxy-2-naphthoate. Reaction R07262.
8) 1,4-Dihydroxy-2-naphthoate + all-trans-Polyprenyl diphosphate <=> Demethylmenaquinol. Reaction R10757.
9) Demethylmenaquinol <=> Menaquinol. Demethylmenaquinol + S-Adenosyl-L-methionine <=> Menaquinol + S-Adenosyl-L-homocysteine (R09736, EC 2.1.1.163). Catalysed by demethylmenaquinone methyltransferase / 2-methoxy-6-polyprenyl-1,4-benzoquinol methylase: D3873_05620.

[C10-C20 isoprenoid biosynthesis, bacteria (module M00364, partly present)]
1) Dimethylallyl diphosphate + Isopentenyl diphosphate <=> Geranyl diphosphate. Dimethylallyl diphosphate + Isopentenyl diphosphate <=> Diphosphate + Geranyl diphosphate (R01658, EC 2.5.1.1). Catalysed by geranylgeranyl diphosphate synthase, type II: D3873_06440.
2) Geranyl diphosphate + Isopentenyl diphosphate <=> trans,trans-Farnesyl diphosphate. Geranyl diphosphate + Isopentenyl diphosphate <=> Diphosphate + trans,trans-Farnesyl diphosphate (R02003, EC 2.5.1.10). Catalysed by geranylgeranyl diphosphate synthase, type II: D3873_06440.
3) trans,trans-Farnesyl diphosphate + Isopentenyl diphosphate <=> Geranylgeranyl diphosphate. trans,trans-Farnesyl diphosphate + Isopentenyl diphosphate <=> Diphosphate + Geranylgeranyl diphosphate (R02061, EC 2.5.1.29). Catalysed by geranylgeranyl diphosphate synthase, type II: D3873_06440.

[Guanine ribonucleotide biosynthesis, IMP => GDP,GTP (module M00050, partly present)]
1) IMP <=> Xanthosine 5'-phosphate. IMP + NAD+ + H2O <=> Xanthosine 5'-phosphate + NADH + H+ (R01130, EC 1.1.1.205). Catalysed by IMP dehydrogenase: guaB (D3873_00195).
2) Xanthosine 5'-phosphate <=> GMP. ATP + Xanthosine 5'-phosphate + Ammonia <=> AMP + Diphosphate + GMP (R01230, EC 6.3.5.2). Catalysed by GMP synthase (glutamine-hydrolysing): D3873_10845. Alternatively: ATP + Xanthosine 5'-phosphate + L-Glutamine + H2O <=> AMP + Diphosphate + GMP + L-Glutamate (R01231, EC 6.3.5.2). Catalysed by GMP synthase (glutamine-hydrolysing): D3873_10845.
3) GMP <=> GDP. Reaction R00332.
4) GDP <=> GTP. Reaction R00330.

[Polyamine biosynthesis, arginine => agmatine => putrescine => spermidine (module M00133, partly present)]
1) L-Arginine <=> Agmatine. Reaction R00566.
2) Agmatine <=> Putrescine. Agmatine + H2O <=> Putrescine + Urea (R01157, EC 3.5.3.11). Catalysed by agmatinase: speB (D3873_02480).
3) New starting compound: S-Adenosyl-L-methionine <=> S-Adenosylmethioninamine. S-Adenosyl-L-methionine + H+ <=> S-Adenosylmethioninamine + CO2 (R00178, EC 4.1.1.50). Catalysed by S-adenosylmethionine decarboxylase: speD (D3873_08130).
4) S-Adenosylmethioninamine + Putrescine <=> Spermidine. S-Adenosylmethioninamine + Putrescine <=> 5'-Methylthioadenosine + Spermidine (R01920, EC 2.5.1.16). Catalysed by spermidine synthase: speE (D3873_02475).

[Glycine cleavage system (module M00621, partly present)]
1) Glycine + Lipoylprotein <=> [Protein]-S8-aminomethyldihydrolipoyllysine + CO2. Reaction R03425.
2) [Protein]-S8-aminomethyldihydrolipoyllysine + Tetrahydrofolate <=> Dihydrolipoylprotein + 5,10-Methylenetetrahydrofolate + Ammonia (R04125, EC 2.1.2.10). Catalysed by glycine cleavage system T protein (aminomethyltransferase): gcvT (D3873_06555).
3) Dihydrolipoylprotein <=> Lipoylprotein. Dihydrolipoylprotein + NAD+ <=> Lipoylprotein + NADH + H+ (R03815, EC 1.8.1.4). Catalysed by dihydrolipoyl dehydrogenase: lpdA.
4) From the substrate of step 2: Glycine + Tetrahydrofolate <=> Ammonia + 5,10-Methylenetetrahydrofolate. Glycine + Tetrahydrofolate + NAD+ <=> 5,10-Methylenetetrahydrofolate + Ammonia + CO2 + NADH + H+ (R01221, EC 1.4.1.27). Catalysed by dihydrolipoyl dehydrogenase: lpdA; glycine cleavage system T protein (aminomethyltransferase): gcvT; glycine cleavage system H protein: gcvH (D3873_09260).

[Ketone body biosynthesis, acetyl-CoA => acetoacetate/3-hydroxybutyrate/acetone (module M00088, partly present)]
1) Acetyl-CoA <=> Acetoacetyl-CoA. Reaction R00238 (D3873_02525, D3873_05355), as in step 28 of module M00087.
2) Acetoacetyl-CoA + Acetyl-CoA <=> (S)-3-Hydroxy-3-methylglutaryl-CoA. Reaction R01978.
3) (S)-3-Hydroxy-3-methylglutaryl-CoA <=> Acetoacetate + Acetyl-CoA. (S)-3-Hydroxy-3-methylglutaryl-CoA <=> Acetyl-CoA + Acetoacetate (R01360, EC 4.1.3.4). Catalysed by hydroxymethylglutaryl-CoA lyase: D3873_05350.
4) Acetoacetate <=> (R)-3-Hydroxybutanoate. (R)-3-Hydroxybutanoate + NAD+ <=> Acetoacetate + NADH + H+ (R01361, EC 1.1.1.30). Catalysed by 3-hydroxybutyrate dehydrogenase: D3873_08310.
5) From the product of step 3: Acetoacetate <=> Acetone. Reaction R01366.

[Further reactions]
(S)-Methylmalonyl-CoA <=> (R)-Methylmalonyl-CoA. (R)-Methylmalonyl-CoA <=> (S)-Methylmalonyl-CoA (R02765, EC 5.1.99.1). Catalysed by methylmalonyl-CoA/ethylmalonyl-CoA epimerase: mce (D3873_06325).
trans,trans-Farnesyl diphosphate <=> Presqualene diphosphate. 2 trans,trans-Farnesyl diphosphate <=> Diphosphate + Presqualene diphosphate (R00702, EC 2.5.1.21). Catalysed by farnesyl-diphosphate farnesyltransferase: D3873_01540.
Presqualene diphosphate <=> Squalene. Presqualene diphosphate + NADPH + H+ <=> Diphosphate + Squalene + NADP+ (R02872, EC 2.5.1.21). Catalysed by farnesyl-diphosphate farnesyltransferase: D3873_01540.
(R)-3-Hydroxybutanoyl-CoA <=> Crotonoyl-CoA. (R)-3-Hydroxybutanoyl-CoA <=> Crotonoyl-CoA + H2O (R03027, EC 4.2.1.55). Catalysed by 3-hydroxybutyryl-CoA dehydratase: D3873_07935.
(2S)-Ethylmalonyl-CoA <=> (2R)-Ethylmalonyl-CoA (R09979, EC 5.1.99.1). Catalysed by methylmalonyl-CoA/ethylmalonyl-CoA epimerase: mce.
5'-Methylthioadenosine <=> 5-Methylthio-D-ribose. 5'-Methylthioadenosine + H2O <=> Adenine + 5-Methylthio-D-ribose (R01401, EC 3.2.2.9). Catalysed by adenosylhomocysteine nucleosidase: mtnN (D3873_07255).
5'-Methylthioadenosine <=> S-Methyl-5-thio-D-ribose 1-phosphate. 5'-Methylthioadenosine + Orthophosphate <=> Adenine + S-Methyl-5-thio-D-ribose 1-phosphate (R01402, EC 2.4.2.28). Catalysed by purine-nucleoside/S-methyl-5'-thioadenosine phosphorylase / adenosine deaminase: pgeF (D3873_00900).
D-Fructose 6-phosphate <=> D-Fructose 1,6-bisphosphate. ATP + D-Fructose 6-phosphate <=> ADP + D-Fructose 1,6-bisphosphate (R00756, EC 2.7.1.11). Catalysed by 6-phosphofructokinase 1: pfkA (D3873_07970).
Phosphoenolpyruvate <=> Pyruvate. ATP + Pyruvate <=> ADP + Phosphoenolpyruvate (R00200, EC 2.7.1.40). Catalysed by pyruvate kinase: pyk (D3873_07965).
Uroporphyrinogen III <=> Coproporphyrinogen III. Uroporphyrinogen III <=> Coproporphyrinogen III + 4 CO2 (R03197, EC 4.1.1.37). Catalysed by uroporphyrinogen decarboxylase: hemE (D3873_09880).
Coproporphyrinogen III <=> Protoporphyrinogen IX. Coproporphyrinogen III + 2 S-Adenosyl-L-methionine <=> Protoporphyrinogen IX + 2 CO2 + 2 L-Methionine + 2 5'-Deoxyadenosine (R06895, EC 1.3.98.3). Catalysed by oxygen-independent coproporphyrinogen III oxidase: D3873_09990.
Protoporphyrin <=> Heme. Protoporphyrin + Fe2+ <=> Heme + 2 H+ (R00310, EC 4.98.1.1). Catalysed by protoporphyrin/coproporphyrin ferrochelatase: hemH (D3873_09875).
Guanosine <=> alpha-D-Ribose 1-phosphate. Guanosine + Orthophosphate <=> Guanine + alpha-D-Ribose 1-phosphate (R02147, EC 2.4.2.1). Catalysed by purine-nucleoside phosphorylase: deoD (D3873_05965); purine-nucleoside/S-methyl-5'-thioadenosine phosphorylase / adenosine deaminase: pgeF.
5-Amino-6-(5'-phospho-D-ribitylamino)uracil <=> 5-Amino-6-(1-D-ribitylamino)uracil. 5-Amino-6-(5'-phospho-D-ribitylamino)uracil + H2O <=> 5-Amino-6-(1-D-ribitylamino)uracil + Orthophosphate (R07280, EC 3.1.3.104). Catalysed by 5-amino-6-(5-phospho-D-ribitylamino)uracil phosphatase: D3873_03605.
Riboflavin <=> FMN. ATP + Riboflavin <=> ADP + FMN (R00549, EC 2.7.1.26). Catalysed by riboflavin kinase / FMN adenylyltransferase: D3873_05085.
FMN <=> FAD. ATP + FMN <=> Diphosphate + FAD (R00161, EC 2.7.7.2). Catalysed by riboflavin kinase / FMN adenylyltransferase: D3873_05085.
Adenylyl-[sulfur-carrier protein] <=> Thiocarboxy-[sulfur-carrier protein]. [Enzyme]-S-sulfanylcysteine + Adenylyl-[sulfur-carrier protein] + Reduced acceptor <=> AMP + Thiocarboxy-[sulfur-carrier protein] + [Enzyme]-cysteine + Acceptor (R07461, EC 2.8.1.4). Catalysed by tRNA uracil 4-sulfurtransferase: thiI (D3873_08080).
2-Methoxy-6-all-trans-polyprenyl-1,4-benzoquinol <=> 5-Methoxy-2-methyl-3-(all-trans-polyprenyl)benzene-1,4-diol. S-Adenosyl-L-methionine + 2-Methoxy-6-all-trans-polyprenyl-1,4-benzoquinol <=> S-Adenosyl-L-homocysteine + 5-Methoxy-2-methyl-3-(all-trans-polyprenyl)benzene-1,4-diol (R09737, EC 2.1.1.201). Catalysed by demethylmenaquinone methyltransferase / 2-methoxy-6-polyprenyl-1,4-benzoquinol methylase: D3873_05620.
N-Succinyl-LL-2,6-diaminoheptanedioate <=> LL-2,6-Diaminoheptanedioate. N-Succinyl-LL-2,6-diaminoheptanedioate + H2O <=> Succinate + LL-2,6-Diaminoheptanedioate (R02734, EC 3.5.1.18). Catalysed by succinyl-diaminopimelate desuccinylase: D3873_10505.
(3S)-3-Hydroxyadipyl-CoA <=> 3-Oxoadipyl-CoA. (3S)-3-Hydroxyadipyl-CoA + NAD+ <=> 3-Oxoadipyl-CoA + NADH + H+ (R06941, EC 1.1.1.157). Catalysed by 3-hydroxybutyryl-CoA dehydrogenase: D3873_02530.
Coproporphyrin III <=> Fe-coproporphyrin III. Fe-coproporphyrin III + 2 H+ <=> Coproporphyrin III + Fe2+ (R11329, EC 4.99.1.9). Catalysed by protoporphyrin/coproporphyrin ferrochelatase: hemH.
Fe-coproporphyrin III <=> Heme. Fe-coproporphyrin III + 2 Hydrogen peroxide <=> Heme + 2 CO2 + 4 H2O (R11522, EC 1.3.98.5). Catalysed by hydrogen peroxide-dependent heme synthase: D3873_02415.
L-Tryptophan <=> L-Formylkynurenine. L-Tryptophan + Oxygen <=> L-Formylkynurenine (R00678, EC 1.13.11.11). Catalysed by tryptophan 2,3-dioxygenase: kynA (D3873_01910).
L-Formylkynurenine <=> L-Kynurenine. L-Formylkynurenine + H2O <=> Formate + L-Kynurenine (R01959, EC 3.5.1.9). Catalysed by arylformamidase: kynB (D3873_10035).
3-Hydroxy-L-kynurenine <=> 3-Hydroxyanthranilate. 3-Hydroxy-L-kynurenine + H2O <=> 3-Hydroxyanthranilate + L-Alanine (R02668, EC 3.7.1.3). Catalysed by kynureninase: kynU (D3873_10040).
(Z)-But-2-ene-1,2,3-tricarboxylate <=> (2S,3R)-3-Hydroxybutane-1,2,3-tricarboxylate. (2S,3R)-3-Hydroxybutane-1,2,3-tricarboxylate <=> (Z)-But-2-ene-1,2,3-tricarboxylate + H2O (R04425, EC 4.2.1.99). Catalysed by aconitate hydratase A / 2-methylisocitrate dehydratase: acnA.
3-Methylbutanoyl-CoA <=> 3-Methylcrotonyl-CoA. 3-Methylbutanoyl-CoA + FAD <=> 3-Methylcrotonyl-CoA + FADH2 (R04095, EC 1.3.8.7). Catalysed by acyl-CoA dehydrogenase: D3873_01805.
2-C-Methyl-D-erythritol 4-phosphate <=> 4-(Cytidine 5'-diphospho)-2-C-methyl-D-erythritol. 2-C-Methyl-D-erythritol 4-phosphate + CTP <=> 4-(Cytidine 5'-diphospho)-2-C-methyl-D-erythritol + Diphosphate (R05633, EC 2.7.7.60). Catalysed by 2-C-methyl-D-erythritol 4-phosphate cytidylyltransferase: ispD (D3873_12690).
4-(Cytidine 5'-diphospho)-2-C-methyl-D-erythritol <=> 2-Phospho-4-(cytidine 5'-diphospho)-2-C-methyl-D-erythritol. 4-(Cytidine 5'-diphospho)-2-C-methyl-D-erythritol + ATP <=> 2-Phospho-4-(cytidine 5'-diphospho)-2-C-methyl-D-erythritol + ADP (R05634, EC 2.7.1.148). Catalysed by 4-diphosphocytidyl-2-C-methyl-D-erythritol kinase: D3873_13135.
Oxaloacetate <=> L-Aspartate. L-Aspartate + 2-Oxoglutarate <=> Oxaloacetate + L-Glutamate (R00355, EC 2.6.1.1). Catalysed by aspartate aminotransferase: D3873_05775.
Indoleglycerol phosphate <=> Indole. Indoleglycerol phosphate <=> Indole + D-Glyceraldehyde 3-phosphate (R02340, EC 4.2.1.20). Catalysed by tryptophan synthase beta chain: trpB (D3873_00610).
3-Methyl-2-oxobutanoic acid <=> 2-Dehydropantoate. 5,10-Methylenetetrahydrofolate + 3-Methyl-2-oxobutanoic acid + H2O <=> Tetrahydrofolate + 2-Dehydropantoate (R01226, EC 2.1.2.11). Catalysed by 3-methyl-2-oxobutanoate hydroxymethyltransferase: panB (D3873_05745).
D-4'-Phosphopantothenate <=> (R)-4'-Phosphopantothenoyl-L-cysteine. CTP + D-4'-Phosphopantothenate + L-Cysteine <=> CMP + Diphosphate + (R)-4'-Phosphopantothenoyl-L-cysteine (R04231, EC 6.3.2.5). Catalysed by phosphopantothenoylcysteine decarboxylase / phosphopantothenate---cysteine ligase: coaBC (D3873_04595).
(R)-4'-Phosphopantothenoyl-L-cysteine <=> Pantetheine 4'-phosphate. (R)-4'-Phosphopantothenoyl-L-cysteine <=> Pantetheine 4'-phosphate + CO2 (R03269, EC 4.1.1.36). Catalysed by phosphopantothenoylcysteine decarboxylase / phosphopantothenate---cysteine ligase: coaBC.
Acetyl phosphate <=> Acetyl-CoA. Acetyl-CoA + Orthophosphate <=> CoA + Acetyl phosphate (R00230, EC 2.3.1.8). Catalysed by phosphate acetyltransferase: pta (D3873_02420).
Acetate <=> Acetyl-CoA. ATP + Acetate + CoA <=> AMP + Diphosphate + Acetyl-CoA (R00235, EC 6.2.1.1). Catalysed by acetyl-CoA synthetase: D3873_08070, acsA (D3873_08150).
10-Formyltetrahydrofolate <=> 5,10-Methenyltetrahydrofolate. 5,10-Methenyltetrahydrofolate + H2O <=> 10-Formyltetrahydrofolate + H+ (R01655, EC 3.5.4.9). Catalysed by methylenetetrahydrofolate dehydrogenase (NADP+) / methenyltetrahydrofolate cyclohydrolase: folD (D3873_06455).
5,10-Methenyltetrahydrofolate <=> 5,10-Methylenetetrahydrofolate. 5,10-Methylenetetrahydrofolate + NADP+ <=> 5,10-Methenyltetrahydrofolate + NADPH (R01220, EC 1.5.1.5). Catalysed by methylenetetrahydrofolate dehydrogenase (NADP+) / methenyltetrahydrofolate cyclohydrolase: folD.
Adenosine <=> Inosine. Adenosine + H2O <=> Inosine + Ammonia (R01560, EC 3.5.4.4). Catalysed by purine-nucleoside/S-methyl-5'-thioadenosine phosphorylase / adenosine deaminase: pgeF.
Inosine <=> Hypoxanthine. Inosine + Orthophosphate <=> Hypoxanthine + alpha-D-Ribose 1-phosphate (R01863, EC 2.4.2.1). Catalysed by purine-nucleoside phosphorylase: deoD; purine-nucleoside/S-methyl-5'-thioadenosine phosphorylase / adenosine deaminase: pgeF.
Thiamin monophosphate <=> Thiamine. Thiamin monophosphate + H2O <=> Thiamine + Orthophosphate (R02135, EC 3.1.3.100). Catalysed by ribosome biogenesis GTPase / thiamine phosphate phosphatase: rsgA (D3873_04630), rsgA (D3873_10070).
Thiamine <=> Thiamin diphosphate. ATP + Thiamine <=> AMP + Thiamin diphosphate (R00619, EC 2.7.6.2). Catalysed by thiamine pyrophosphokinase: D3873_04640.
2-trans,6-trans-Farnesal <=> Farnesoic acid. 2-trans,6-trans-Farnesal + NAD+ + H2O <=> Farnesoic acid + NADH + H+ (R08146, EC 1.2.1.3). Catalysed by aldehyde dehydrogenase (NAD+): D3873_09685.
L-Glutamine <=> Carbamoyl phosphate. 2 ATP + L-Glutamine + HCO3- + H2O <=> 2 ADP + Orthophosphate + L-Glutamate + Carbamoyl phosphate (R00575, EC 6.3.5.5). Catalysed by carbamoyl-phosphate synthase small subunit: D3873_04545.
N-Carbamoyl-L-aspartate <=> (S)-Dihydroorotate. (S)-Dihydroorotate + H2O <=> N-Carbamoyl-L-aspartate (R01993, EC 3.5.2.3). Catalysed by dihydroorotase: D3873_04540.
Orotate + 5-Phospho-alpha-D-ribose 1-diphosphate <=> Orotidine 5'-phosphate. Orotidine 5'-phosphate + Diphosphate <=> Orotate + 5-Phospho-alpha-D-ribose 1-diphosphate (R01870, EC 2.4.2.10). Catalysed by orotate phosphoribosyltransferase: D3873_04570.
S-Adenosyl-L-homocysteine <=> S-Ribosyl-L-homocysteine. S-Adenosyl-L-homocysteine + H2O <=> S-Ribosyl-L-homocysteine + Adenine (R00194, EC 3.2.2.9). Catalysed by adenosylhomocysteine nucleosidase: mtnN.
dUMP <=> dTMP. dUMP + 5,10-Methylenetetrahydrofolate <=> Dihydrofolate + dTMP (R02101, EC 2.1.1.45). Catalysed by thymidylate synthase: D3873_05925.
Ammonia <=> L-Glutamine. ATP + L-Glutamate + Ammonia <=> ADP + Orthophosphate + L-Glutamine (R00253, EC 6.3.1.2). Catalysed by glutamine synthetase: glnA (D3873_05300).
Anthranilate <=> N-(5-Phospho-D-ribosyl)anthranilate. N-(5-Phospho-D-ribosyl)anthranilate + Diphosphate <=> Anthranilate + 5-Phospho-alpha-D-ribose 1-diphosphate (R01073, EC 2.4.2.18). Catalysed by anthranilate phosphoribosyltransferase: trpD (D3873_00625).
1-(2-Carboxyphenylamino)-1-deoxy-D-ribulose 5-phosphate <=> Indoleglycerol phosphate. 1-(2-Carboxyphenylamino)-1-deoxy-D-ribulose 5-phosphate <=> Indoleglycerol phosphate + CO2 + H2O (R03508, EC 4.1.1.48). Catalysed by indole-3-glycerol phosphate synthase: trpC (D3873_00620).
Indoleglycerol phosphate <=> L-Tryptophan. L-Serine + Indoleglycerol phosphate <=> L-Tryptophan + D-Glyceraldehyde 3-phosphate + H2O (R02722, EC 4.2.1.20). Catalysed by tryptophan synthase beta chain: trpB.
(2R)-3-Sulfolactate <=> 3-Sulfopyruvate. (2R)-3-Sulfolactate + NAD+ <=> 3-Sulfopyruvate + NADH + H+ (R07136, EC 1.1.1.37). Catalysed by malate dehydrogenase: mdh.
L-Arginine <=> L-Ornithine + Urea. L-Arginine + H2O <=> L-Ornithine + Urea (R00551, EC 3.5.3.1). Catalysed by arginase: rocF (D3873_12265).
L-Tyrosine <=> 3-(4-Hydroxyphenyl)pyruvate. L-Tyrosine + 2-Oxoglutarate <=> 3-(4-Hydroxyphenyl)pyruvate + L-Glutamate (R00734, EC 2.6.1.1). Catalysed by aspartate aminotransferase: D3873_05775.
L-Aspartate <=> beta-Alanine. L-Aspartate <=> beta-Alanine + CO2 (R00489, EC 4.1.1.11). Catalysed by aspartate 1-decarboxylase: panD (D3873_05755).
Propanoyl-CoA <=> Propenoyl-CoA. Electron-transferring flavoprotein + Propanoyl-CoA <=> Reduced electron-transferring flavoprotein + Propenoyl-CoA (R04432, EC 1.3.8.1). Catalysed by butyryl-CoA dehydrogenase: D3873_02540.
L-Serine <=> Pyruvate. L-Serine <=> Pyruvate + Ammonia (R00220, EC 4.3.1.17). Catalysed by L-serine dehydratase: sdaAB (D3873_04660), sdaAA (D3873_04665).
3-Aminopropanal <=> beta-Alanine. 3-Aminopropanal + NAD+ + H2O <=> beta-Alanine + NADH + H+ (R00904, EC 1.2.1.3). Catalysed by aldehyde dehydrogenase (NAD+): D3873_09685.
GDP-4-dehydro-6-deoxy-D-mannose <=> GDP-4-amino-4,6-dideoxy-alpha-D-mannose. GDP-4-amino-4,6-dideoxy-alpha-D-mannose + 2-Oxoglutarate <=> GDP-4-dehydro-6-deoxy-D-mannose + L-Glutamate (R10460, EC 2.6.1.102). Catalysed by perosamine synthetase: D3873_03350.
S-Adenosyl-L-methionine <=> S-Adenosyl-L-homocysteine. S-Adenosyl-L-methionine + DNA cytosine <=> S-Adenosyl-L-homocysteine + 5-Methylcytosine in DNA (R04858, EC 2.1.1.37). Catalysed by DNA (cytosine-5)-methyltransferase 1: dcm (D3873_02020).
1D-myo-Inositol 3-phosphate <=> myo-Inositol. 1D-myo-Inositol 3-phosphate + H2O <=> myo-Inositol + Orthophosphate (R01187, EC 3.1.3.25). Catalysed by myo-inositol-1(or 4)-monophosphatase: D3873_04180.
N4-Acetylaminobutanal <=> 4-Acetamidobutanoate. N4-Acetylaminobutanal + NAD+ + H2O <=> 4-Acetamidobutanoate + NADH + H+ (R05050, EC 1.2.1.3). Catalysed by aldehyde dehydrogenase (NAD+): D3873_09685.
1-Acyl-sn-glycerol 3-phosphate <=> Phosphatidate. Phosphatidate + CoA <=> 1-Acyl-sn-glycerol 3-phosphate + Acyl-CoA (R02241, EC 2.3.1.51). Catalysed by 1-acyl-sn-glycerol-3-phosphate acyltransferase: D3873_05565.
[Lipoyl-carrier protein E2]-N6-octanoyl-L-lysine <=> Enzyme N6-(dihydrolipoyl)lysine. [Lipoyl-carrier protein E2]-N6-octanoyl-L-lysine + [Fe-S] cluster scaffold protein carrying a [4Fe-4S]2+ cluster + 2 S-Adenosyl-L-methionine + 2 Reduced [2Fe-2S] ferredoxin + 8 H+ <=> Enzyme N6-(dihydrolipoyl)lysine + [Fe-S] cluster scaffold protein + 2 Hydrogen sulfide + 4 Fe2+ + 2 L-Methionine + 2 5'-Deoxyadenosine + 2 Oxidized [2Fe-2S] ferredoxin (R12423, EC 2.8.1.8). Catalysed by lipoyl synthase: lipA.
2,5-Dioxopentanoate <=> 2-Oxoglutarate. 2,5-Dioxopentanoate + NADP+ + H2O <=> 2-Oxoglutarate + NADPH + H+ (R00264, EC 1.2.1.3). Catalysed by aldehyde dehydrogenase (NAD+): D3873_09685.
L-Ornithine <=> L-Glutamate 5-semialdehyde. L-Ornithine + 2-Oxoglutarate <=> L-Glutamate 5-semialdehyde + L-Glutamate (R00667, EC 2.6.1.13). Catalysed by ornithine--oxo-acid transaminase: D3873_08610.
Chorismate <=> Prephenate (R01715, EC 5.4.99.5). Catalysed by chorismate mutase: aroH (D3873_05650); 3-deoxy-7-phosphoheptulonate synthase / chorismate mutase: aroF.
Phenylpyruvate <=> L-Phenylalanine. L-Phenylalanine + 2-Oxoglutarate <=> Phenylpyruvate + L-Glutamate (R00694, EC 2.6.1.1). Catalysed by aspartate aminotransferase: D3873_05775.
L-Glutamate 5-semialdehyde <=> L-Glutamate. L-Glutamate 5-semialdehyde + NADP+ + H2O <=> L-Glutamate + NADPH + H+ (R13148, EC 1.2.1.88). Catalysed by 1-pyrroline-5-carboxylate dehydrogenase: pruA (D3873_08615).
